AGORA2 Escherichia coli KTE76: Glycerophospholipid metabolism (part 1 of 2)
Organism: Escherichia coli KTE76
204 reactions and 74 genes.

reaction | equation | compartment | EC | gene rule | PMID
AAGPH: 2-Acyl-1-(1-alkenyl)-sn-glycero-3-phosphate hydrolase | 2-Acyl-1-(1-Alkenyl)-Sn-Glycero-3-Phosphate + H2O <=> 1-Alkenyl-2-acylglycerol + 2 H+ + phosphate | cytosol | - | WP_001299673.1 | -
AAGCPT: CDPcholine:1-alkenyl-2-acylglycerol cholinephosphotransferase | 1-Alkenyl-2-acylglycerol + CDPcholine <=> Choline plasmalogen + CMP + H+ | cytosol | - | WP_001355648.1 | -
AGPAT: Acetyl-CoA:1-alkyl-sn-glycero-3-phosphate 2-O-acetyltransferase | 1-alkyl-sn-glycerol 3-phosphate(1-) + Acetyl-CoA + H+ <=> 2-Acetyl-1-alkyl-sn-glycero-3-phosphate + CoA | cytosol | - | A1UO_RS15735 or WP_001551209.1 | -
AIHPDCOATA: 14-methyl-hexa-decanoyl-ACP[acyl-carrier-protein] transferase | 14-methyl-hexa-decanoyl-ACP + CoA <=> acyl carrier protein + fa12coa,Anteiso-C17:0 CoA Anteisoheptadecanoyl-CoA | cytosol | 2.3.1.180 | A1UO_RS19215 | -
2MBCOATA: 2-methylbutanoyl-CoA[acyl-carrier-protein] transferase | 2-methylbutanoyl-CoA(4-) + acyl carrier protein <=> 2-methylbutanoyl-ACP,2-methylbutyryl-ACP + CoA | cytosol | 2.3.1.180 | A1UO_RS19215 | -
AIPDCOATA: 12-methyl-tetra-decanoyl-ACP[acyl-carrier-protein] transferase | 12-methyl-tetra-decanoyl-ACP + CoA <=> acyl carrier protein + fa4coa,Anteiso-C15:0 CoA Anteisopentadecanoyl-CoA | cytosol | 2.3.1.180 | A1UO_RS19215 | -
IBCOATA: 2-methylpropionyl-CoA[acyl-carrier-protein] transferase | acyl carrier protein + isobutyryl-CoA(4-) <=> 2-methylpropionyl-ACP,isobutyryl-ACP + CoA | cytosol | 2.3.1.180 | A1UO_RS19215 | -
IHDCOATA: 14-methyl-pentadecanoyl-ACP[acyl-carrier-protein] transferase | 14-methyl-pentadecanoyl-ACP + CoA <=> acyl carrier protein + fa6coa,Iso-C16:0 CoA Isohexadecanoyl-CoA | cytosol | 2.3.1.180 | A1UO_RS19215 | -
IHPDCOATA: 15-methyl-hexa-decanoyl-ACP[acyl-carrier-protein] transferase | 15-methyl-hexa-decanoyl-ACP + CoA <=> acyl carrier protein + fa11coa, Iso-C17:0 CoA Isoheptadecanoyl-CoA | cytosol | 2.3.1.180 | A1UO_RS19215 | -
IPDCOATA: 13-methyl-tetra-decanoyl-ACP[acyl-carrier-protein] transferase | 13-methyl-tetra-decanoyl-ACP + CoA <=> acyl carrier protein + fa3coa,Iso-C15:0 CoA Isopentadecanoyl-CoA | cytosol | 2.3.1.180 | A1UO_RS19215 | -
ITDCOATA: 12-methyl-tridecanoyl-ACP[acyl-carrier-protein] transferase | 12-methyl-tridecanoyl-ACP + CoA <=> acyl carrier protein + fa1coa,Iso-C14:0 CoA Isotetradecanoyl-CoA | cytosol | 2.3.1.180 | A1UO_RS19215 | -
IVCOATA: 3-methylbutanoyl-CoA[acyl-carrier-protein] transferase | acyl carrier protein + Isovaleryl-CoA <=> 3-methylbutanoyl-ACP,isovaleryl-ACP + CoA | cytosol | 2.3.1.180 | A1UO_RS19215 | -
PMTCOATA: hexadecanoyl-ACP[acyl-carrier-protein] transferase | CoA + Palmitoyl-ACP (n-C16:0ACP) <=> acyl carrier protein + Palmitoyl-CoA (n-C16:0CoA) | cytosol | 2.3.1.180 | A1UO_RS19215 | -
STCOATA: stearyl-ACP[acyl-carrier-protein] transferase | CoA + Octadecanoyl-ACP (n-C18:0ACP) <=> acyl carrier protein + Stearoyl-CoA (n-C18:0CoA) | cytosol | 2.3.1.180 | A1UO_RS19215 | -
TDCOATA: tetradecanoyl-ACP[acyl-carrier-protein] transferase | CoA + Myristoyl-ACP (n-C14:0ACP) <=> acyl carrier protein + Tetradecanoyl-CoA (n-C14:0CoA) | cytosol | 2.3.1.180 | A1UO_RS19215 | -
ACOAAGPAT140: myristoyl-1-acylglycerol-3-phosphate O-acyltransferase | 1-tetradecanoyl-sn-glycerol 3-phosphate + Tetradecanoyl-CoA (n-C14:0CoA) => CoA + 1,2-ditetradecanoyl-sn-glycerol 3-phosphate | cytosol | 2.3.1.51 | WP_000965722.1 or A1UO_RS08915 | -
DASYN140: CDP-diacylglycerol synthetase (n-C14:0) | CTP + H+ + 1,2-ditetradecanoyl-sn-glycerol 3-phosphate => CDP-1,2-ditetradecanoylglycerol + Diphosphate | cytosol | 2.7.7.41 | A1UO_RS00155 or WP_019842250.1 | -
CDAPPA140: CDP-Diacylglycerol pyrophostatase (n-C14:0) | CDP-1,2-ditetradecanoylglycerol + H2O => CMP + 2 H+ + 1,2-ditetradecanoyl-sn-glycerol 3-phosphate | cytosol | 3.6.1.26 | A1UO_RS04230 | -
PGSA140: Phosphatidylglycerol synthase (n-C14:0) | CDP-1,2-ditetradecanoylglycerol + Glycerol 3-phosphate => CMP + H+ + Phosphatidylglycerophosphate (ditetradecanoyl, n-C14:0) | cytosol | 2.7.8.5 | A1UO_RS14925 or WP_001160187.1 | -
PGPP140: phosphatidylglycerol phosphate phosphatase (n-C14:0) | H2O + Phosphatidylglycerophosphate (ditetradecanoyl, n-C14:0) => Phosphatidylglycerol (ditetradecanoyl, n-C14:0) + phosphate | cytosol | 3.1.3.27 | (A1UO_RS22650 or WP_000154043.1) or (WP_001551012.1 or A1UO_RS18020) | -
CLPNS140: myristoyl-cardiolipin synthase | 2 Phosphatidylglycerol (ditetradecanoyl, n-C14:0) <=> cardiolipin (tetratetradecanoyl, n-C14:0) + Glycerol | cytosol | 2.7.8.- | A1UO_RS20685 or A1UO_RS18180 | -
CLPNS160: palmitoyl-cardiolipin synthase | 2 Phosphatidylglycerol (dihexadecanoyl, n-C16:0) <=> cardiolipin (tetrahexadecanoyl, n-C16:0) + Glycerol | cytosol | 2.7.8.- | A1UO_RS18180 or A1UO_RS20685 | -
CLPNS180: stearoyl-cardiolipin synthase | 2 Phosphatidylglycerol (dioctadecanoyl, n-C18:0) <=> cardiolipin (tetraoctadecanoyl, n-C18:0) + Glycerol | cytosol | 2.7.8.- | A1UO_RS18180 or A1UO_RS20685 | -
CLPNSAI15: anteisopentadecanoyl-cardiolipin synthase | 2 Phosphatidylglycerol (12-methyl-tetradecanoyl, anteiso-C15) <=> cardiolipin (12-methyl-tetradecanoyl, anteiso-C15) + Glycerol | cytosol | 2.7.8.- | A1UO_RS18180 or A1UO_RS20685 | -
CLPNSAI17: anteisoheptadecanoyl-cardiolipin synthase | 2 Phosphatidylglycerol (14-methyl-hexadecanoyl, anteiso-C17) <=> cardiolipin (14-methyl-hexadecanoyl, anteiso-C17) + Glycerol | cytosol | 2.7.8.- | A1UO_RS18180 or A1UO_RS20685 | -
CLPNSI14: isotetradecanoyl-cardiolipin synthase | 2 Phosphatidylglycerol (12-methyltridecanoyl, iso-C14) <=> cardiolipin (12-methyl-tridecanoyl, iso-C14) + Glycerol | cytosol | 2.7.8.- | A1UO_RS18180 or A1UO_RS20685 | -
CLPNSI15: isopentadecanoyl-cardiolipin synthase | 2 Phosphatidylglycerol (13-methyltetradecanoyl, iso-C15) <=> cardiolipin (13-methyl-tetradecanoyl, iso-C15) + Glycerol | cytosol | 2.7.8.- | A1UO_RS20685 or A1UO_RS18180 | -
CLPNSI16: isohexadecanoyl-cardiolipin synthase | 2 Phosphatidylglycerol (14-methylpentadecanoyl, iso-C16) <=> cardiolipin (14-methyl-pentadecanoyl, iso-C16) + Glycerol | cytosol | 2.7.8.- | A1UO_RS20685 or A1UO_RS18180 | -
CLPNSI17: isoheptadecanoyl-cardiolipin synthase | 2 Phosphatidylglycerol (15-methyl-hexadecanoyl, iso-C17) <=> cardiolipin (15-methyl-hexadecanoyl, iso-C17) + Glycerol | cytosol | 2.7.8.- | A1UO_RS18180 or A1UO_RS20685 | -
GLYCDx: Glycerol dehydrogenase | Glycerol + NAD+ => glycerone + H+ + NADH | cytosol | 1.1.1.6 | (A1UO_RS21835 or A1UO_RS04045 or WP_000373992.1) or (A1UO_RS21835 or WP_000373992.1 or A1UO_RS04045) | -
GLYK: Glycerol Kinase | ATP + Glycerol => ADP + Glycerol 3-phosphate + H+ | cytosol | 2.7.1.30 | WP_000136788.1 or A1UO_RS04190 | -
G3PAT120: glycerol-3-phosphate acyltransferase (C12:0) | Dodecanoyl-ACP (n-C12:0ACP) + Glycerol 3-phosphate => 1-acyl-sn-glycerol 3-phosphate(2-) + acyl carrier protein | cytosol | 2.3.1.15 | (WP_001272796.1 or A1UO_RS03515) or (A1UO_RS08725 and A1UO_RS19225) | -
AGPAT120: 1-tetradecanoyl-sn-glycerol 3-phosphate O-acyltransferase (n-C12:0) | 1-acyl-sn-glycerol 3-phosphate(2-) + Dodecanoyl-ACP (n-C12:0ACP) => acyl carrier protein + 1,2-didodecanoyl-sn-glycerol 3-phosphate | cytosol | 2.3.1.51 | WP_000965722.1 or A1UO_RS08915 | -
DASYN120: CDP-diacylglycerol synthetase (n-C12:0) | CTP + H+ + 1,2-didodecanoyl-sn-glycerol 3-phosphate => CDP-1,2-didodecanoylglycerol + Diphosphate | cytosol | 2.7.7.41 | WP_019842250.1 or A1UO_RS00155 | -
CDAPPA120: CDP-Diacylglycerol pyrophostatase (n-C12:0) | CDP-1,2-didodecanoylglycerol + H2O => CMP + 2 H+ + 1,2-didodecanoyl-sn-glycerol 3-phosphate | cytosol | 3.6.1.26 | A1UO_RS04230 | -
PGSA120: Phosphatidylglycerol synthase (n-C12:0) | CDP-1,2-didodecanoylglycerol + Glycerol 3-phosphate => CMP + H+ + Phosphatidylglycerophosphate (didodecanoyl, n-C12:0) | cytosol | 2.7.8.5 | WP_001160187.1 or A1UO_RS14925 | -
PGPP120: phosphatidylglycerol phosphate phosphatase (n-C14:0) | H2O + Phosphatidylglycerophosphate (didodecanoyl, n-C12:0) => Phosphatidylglycerol (didodecanoyl, n-C12:0) + phosphate | cytosol | 3.1.3.27 | (A1UO_RS22650 or WP_000154043.1) or (A1UO_RS18020 or WP_001551012.1) | -
PSSA120: Phosphatidylserine syntase (n-C12:0) | CDP-1,2-didodecanoylglycerol + L-serine => CMP + H+ + phosphatidylserine (didodecanoyl, n-C12:0) | cytosol | 2.7.8.8 | A1UO_RS11490 | -
PSD120: Phosphatidylserine decarboxylase (n-C12:0) | H+ + phosphatidylserine (didodecanoyl, n-C12:0) => CO2 + phosphatidylethanolamine (didodecanoyl, n-C12:0) | cytosol | 4.1.1.65 | A1UO_RS02630 or WP_000934925.1 | -
LPLIPAL1A120: Lysophospholipase L1 (2-acylglycerophosphotidate, n-C12:0) | 1-acyl-sn-glycerol 3-phosphate(2-) + H2O => laurate + Glycerol 3-phosphate + H+ | cytosol | 3.1.1.5 | WP_000487654.1 or A1UO_RS04740 | -
G3PAT140: glycerol-3-phosphate acyltransferase (C14:0) | Glycerol 3-phosphate + Myristoyl-ACP (n-C14:0ACP) => 1-tetradecanoyl-sn-glycerol 3-phosphate + acyl carrier protein | cytosol | 2.3.1.15 | (WP_001272796.1 or A1UO_RS03515) or (A1UO_RS19225 and A1UO_RS08725) | -
AGPAT140: 1-tetradecanoyl-sn-glycerol 3-phosphate O-acyltransferase (n-C14:0) | 1-tetradecanoyl-sn-glycerol 3-phosphate + Myristoyl-ACP (n-C14:0ACP) => acyl carrier protein + 1,2-ditetradecanoyl-sn-glycerol 3-phosphate | cytosol | 2.3.1.51 | WP_000965722.1 or A1UO_RS08915 | -
LPLIPAL1A140: Lysophospholipase L1 (2-acylglycerophosphotidate, n-C14:0) | 1-tetradecanoyl-sn-glycerol 3-phosphate + H2O => Glycerol 3-phosphate + H+ + tetradecanoate (n-C14:0) | cytosol | 3.1.1.5 | A1UO_RS04740 or WP_000487654.1 | -
G3PAT141: glycerol-3-phosphate acyltransferase (C14:1) | Glycerol 3-phosphate + cis-tetradec-7-enoyl-[acyl-carrier protein] (n-C14:1) => 1-tetradec-7-enoyl-sn-glycerol 3-phosphate + acyl carrier protein | cytosol | 2.3.1.15 | (WP_001272796.1 or A1UO_RS03515) or (A1UO_RS19225 and A1UO_RS08725) | -
AGPAT141: 1-tetradec-7-enoyl-sn-glycerol 3-phosphate O-acyltransferase (n-C14:1) | 1-tetradec-7-enoyl-sn-glycerol 3-phosphate + cis-tetradec-7-enoyl-[acyl-carrier protein] (n-C14:1) => acyl carrier protein + 1,2-ditetradec-7-enoyl-sn-glycerol 3-phosphate | cytosol | 2.3.1.51 | A1UO_RS08915 or WP_000965722.1 | -
DASYN141: CDP-diacylglycerol synthetase (n-C14:1) | CTP + H+ + 1,2-ditetradec-7-enoyl-sn-glycerol 3-phosphate => CDP-1,2-ditetradec-7-enoylglycerol + Diphosphate | cytosol | 2.7.7.41 | A1UO_RS00155 or WP_019842250.1 | -
CDAPPA141: CDP-Diacylglycerol pyrophostatase (n-C14:1) | CDP-1,2-ditetradec-7-enoylglycerol + H2O => CMP + 2 H+ + 1,2-ditetradec-7-enoyl-sn-glycerol 3-phosphate | cytosol | 3.6.1.26 | A1UO_RS04230 | -
PGSA141: Phosphatidylglycerol synthase (n-C14:1) | CDP-1,2-ditetradec-7-enoylglycerol + Glycerol 3-phosphate => CMP + H+ + Phosphatidylglycerophosphate (ditetradec-7-enoyl, n-C14:1) | cytosol | 2.7.8.5 | A1UO_RS14925 or WP_001160187.1 | -
PGPP141: phosphatidylglycerol phosphate phosphatase (n-C14:1) | H2O + Phosphatidylglycerophosphate (ditetradec-7-enoyl, n-C14:1) => Phosphatidylglycerol (ditetradec-7-enoyl, n-C14:1) + phosphate | cytosol | 3.1.3.27 | (A1UO_RS22650 or WP_000154043.1) or (A1UO_RS18020 or WP_001551012.1) | -
PSSA141: Phosphatidylserine syntase (n-C14:1) | CDP-1,2-ditetradec-7-enoylglycerol + L-serine => CMP + H+ + phosphatidylserine (ditetradec-7-enoyl, n-C14:1) | cytosol | 2.7.8.8 | A1UO_RS11490 | -
PSD141: Phosphatidylserine decarboxylase (n-C14:1) | H+ + phosphatidylserine (ditetradec-7-enoyl, n-C14:1) => CO2 + phosphatidylethanolamine (ditetradec-7-enoyl, n-C14:1) | cytosol | 4.1.1.65 | A1UO_RS02630 or WP_000934925.1 | -
LPLIPAL1A141: Lysophospholipase L1 (2-acylglycerophosphotidate, n-C14:1) | 1-tetradec-7-enoyl-sn-glycerol 3-phosphate + H2O => Glycerol 3-phosphate + H+ + tetradecenoate (n-C14:1) | cytosol | 3.1.1.5 | A1UO_RS04740 or WP_000487654.1 | -
G3PAT160: glycerol-3-phosphate acyltransferase (C16:0) | Glycerol 3-phosphate + Palmitoyl-ACP (n-C16:0ACP) => 1-hexadecanoyl-sn-glycerol 3-phosphate + acyl carrier protein | cytosol | 2.3.1.15 | (WP_001272796.1 or A1UO_RS03515) or (A1UO_RS19225 and A1UO_RS08725) | -
ACOAAGPAT160: palmitoyl-1-acylglycerol-3-phosphate O-acyltransferase | 1-hexadecanoyl-sn-glycerol 3-phosphate + Palmitoyl-CoA (n-C16:0CoA) => CoA + 1,2-dihexadecanoyl-sn-glycerol 3-phosphate | cytosol | 2.3.1.51 | WP_000965722.1 or A1UO_RS08915 | -
DASYN160: CDP-diacylglycerol synthetase (n-C16:0) | CTP + H+ + 1,2-dihexadecanoyl-sn-glycerol 3-phosphate => CDP-1,2-dihexadecanoylglycerol + Diphosphate | cytosol | 2.7.7.41 | A1UO_RS00155 or WP_019842250.1 | -
CDAPPA160: CDP-Diacylglycerol pyrophostatase (n-C16:0) | CDP-1,2-dihexadecanoylglycerol + H2O => CMP + 2 H+ + 1,2-dihexadecanoyl-sn-glycerol 3-phosphate | cytosol | 3.6.1.26 | A1UO_RS04230 | -
PGSA160: Phosphatidylglycerol synthase (n-C16:0) | CDP-1,2-dihexadecanoylglycerol + Glycerol 3-phosphate => CMP + H+ + Phosphatidylglycerophosphate (dihexadecanoyl, n-C16:0) | cytosol | 2.7.8.5 | WP_001160187.1 or A1UO_RS14925 | -
PGPP160: phosphatidylglycerol phosphate phosphatase (n-C16:0) | H2O + Phosphatidylglycerophosphate (dihexadecanoyl, n-C16:0) => Phosphatidylglycerol (dihexadecanoyl, n-C16:0) + phosphate | cytosol | 3.1.3.27 | (A1UO_RS22650 or WP_000154043.1) or (WP_001551012.1 or A1UO_RS18020) | -
PSSA160: Phosphatidylserine syntase (n-C16:0) | CDP-1,2-dihexadecanoylglycerol + L-serine => CMP + H+ + phosphatidylserine (dihexadecanoyl, n-C16:0) | cytosol | 2.7.8.8 | A1UO_RS11490 | -
PSD160: Phosphatidylserine decarboxylase (n-C16:0) | H+ + phosphatidylserine (dihexadecanoyl, n-C16:0) => CO2 + phosphatidylethanolamine (dihexadecanoyl, n-C16:0) | cytosol | 4.1.1.65 | WP_000934925.1 or A1UO_RS02630 | -
AGPAT160: 1-hexadecanoyl-sn-glycerol 3-phosphate O-acyltransferase (n-C16:0) | 1-hexadecanoyl-sn-glycerol 3-phosphate + Palmitoyl-ACP (n-C16:0ACP) => acyl carrier protein + 1,2-dihexadecanoyl-sn-glycerol 3-phosphate | cytosol | 2.3.1.51 | A1UO_RS08915 or WP_000965722.1 | -
LPLIPAL1A160: Lysophospholipase L1 (2-acylglycerophosphotidate, n-C16:0) | 1-hexadecanoyl-sn-glycerol 3-phosphate + H2O => Glycerol 3-phosphate + H+ + Hexadecanoate (n-C16:0) | cytosol | 3.1.1.5 | A1UO_RS04740 or WP_000487654.1 | -
G3PAT161: glycerol-3-phosphate acyltransferase (C16:1) | Glycerol 3-phosphate + cis-hexadec-9-enoyl-[acyl-carrier protein] (n-C16:1) => 1-hexadec-9-enoyl-sn-glycerol 3-phosphate + acyl carrier protein | cytosol | 2.3.1.15 | (A1UO_RS03515 or WP_001272796.1) or (A1UO_RS08725 and A1UO_RS19225) | -
AGPAT161: 1-hexadec-7-enoyl-sn-glycerol 3-phosphate O-acyltransferase (n-C16:1) | 1-hexadec-9-enoyl-sn-glycerol 3-phosphate + cis-hexadec-9-enoyl-[acyl-carrier protein] (n-C16:1) => acyl carrier protein + 1,2-dihexadec-9-enoyl-sn-glycerol 3-phosphate | cytosol | 2.3.1.51 | A1UO_RS08915 or WP_000965722.1 | -
DASYN161: CDP-diacylglycerol synthetase (n-C16:1) | CTP + H+ + 1,2-dihexadec-9-enoyl-sn-glycerol 3-phosphate => CDP-1,2-dihexadec-9-enoylglycerol + Diphosphate | cytosol | 2.7.7.41 | A1UO_RS00155 or WP_019842250.1 | -
CDAPPA161: CDP-Diacylglycerol pyrophostatase (n-C16:1) | CDP-1,2-dihexadec-9-enoylglycerol + H2O => CMP + 2 H+ + 1,2-dihexadec-9-enoyl-sn-glycerol 3-phosphate | cytosol | 3.6.1.26 | A1UO_RS04230 | -
PGSA161: Phosphatidylglycerol synthase (n-C16:1) | CDP-1,2-dihexadec-9-enoylglycerol + Glycerol 3-phosphate => CMP + H+ + Phosphatidylglycerophosphate (dihexadec-9-enoyl, n-C16:1) | cytosol | 2.7.8.5 | WP_001160187.1 or A1UO_RS14925 | -
PGPP161: phosphatidylglycerol phosphate phosphatase (n-C16:1) | H2O + Phosphatidylglycerophosphate (dihexadec-9-enoyl, n-C16:1) => Phosphatidylglycerol (dihexadec-9-enoyl, n-C16:1) + phosphate | cytosol | 3.1.3.27 | (WP_000154043.1 or A1UO_RS22650) or (WP_001551012.1 or A1UO_RS18020) | -
PSSA161: Phosphatidylserine syntase (n-C16:1) | CDP-1,2-dihexadec-9-enoylglycerol + L-serine => CMP + H+ + phosphatidylserine (dihexadec-9-enoyl, n-C16:1) | cytosol | 2.7.8.8 | A1UO_RS11490 | -
PSD161: Phosphatidylserine decarboxylase (n-C16:1) | H+ + phosphatidylserine (dihexadec-9-enoyl, n-C16:1) => CO2 + phosphatidylethanolamine (dihexadec-9enoyl, n-C16:1) | cytosol | 4.1.1.65 | A1UO_RS02630 or WP_000934925.1 | -
LPLIPAL1A161: Lysophospholipase L1 (2-acylglycerophosphotidate, n-C16:1) | 1-hexadec-9-enoyl-sn-glycerol 3-phosphate + H2O => Glycerol 3-phosphate + H+ + Hexadecenoate (n-C16:1) | cytosol | 3.1.1.5 | WP_000487654.1 or A1UO_RS04740 | -
G3PAT180: glycerol-3-phosphate acyltransferase (C18:0) | Glycerol 3-phosphate + Octadecanoyl-ACP (n-C18:0ACP) => 1-octadecanoyl-sn-glycerol 3-phosphate + acyl carrier protein | cytosol | 2.3.1.15 | (WP_001272796.1 or A1UO_RS03515) or (A1UO_RS19225 and A1UO_RS08725) | -
ACOAAGPAT180: stearoyl-1-acylglycerol-3-phosphate O-acyltransferase | 1-octadecanoyl-sn-glycerol 3-phosphate + Stearoyl-CoA (n-C18:0CoA) => CoA + 1,2-dioctadecanoyl-sn-glycerol 3-phosphate | cytosol | 2.3.1.51 | A1UO_RS08915 or WP_000965722.1 | -
DASYN180: CDP-diacylglycerol synthetase (n-C18:0) | CTP + H+ + 1,2-dioctadecanoyl-sn-glycerol 3-phosphate => CDP-1,2-dioctadecanoylglycerol + Diphosphate | cytosol | 2.7.7.41 | WP_019842250.1 or A1UO_RS00155 | -
CDAPPA180: CDP-Diacylglycerol pyrophostatase (n-C18:0) | CDP-1,2-dioctadecanoylglycerol + H2O => CMP + 2 H+ + 1,2-dioctadecanoyl-sn-glycerol 3-phosphate | cytosol | 3.6.1.26 | A1UO_RS04230 | -
PGSA180: Phosphatidylglycerol synthase (n-C18:0) | CDP-1,2-dioctadecanoylglycerol + Glycerol 3-phosphate => CMP + H+ + Phosphatidylglycerophosphate (dioctadecanoyl, n-C18:0) | cytosol | 2.7.8.5 | WP_001160187.1 or A1UO_RS14925 | -
PGPP180: phosphatidylglycerol phosphate phosphatase (n-C18:0) | H2O + Phosphatidylglycerophosphate (dioctadecanoyl, n-C18:0) => Phosphatidylglycerol (dioctadecanoyl, n-C18:0) + phosphate | cytosol | 3.1.3.27 | (A1UO_RS22650 or WP_000154043.1) or (A1UO_RS18020 or WP_001551012.1) | -
PSSA180: Phosphatidylserine syntase (n-C18:0) | CDP-1,2-dioctadecanoylglycerol + L-serine => CMP + H+ + phosphatidylserine (dioctadecanoyl, n-C18:0) | cytosol | 2.7.8.8 | A1UO_RS11490 | -
PSD180: Phosphatidylserine decarboxylase (n-C18:0) | H+ + phosphatidylserine (dioctadecanoyl, n-C18:0) => CO2 + phosphatidylethanolamine (dioctadecanoyl, n-C18:0) | cytosol | 4.1.1.65 | WP_000934925.1 or A1UO_RS02630 | -
AGPAT180: 1-octadecanoyl-sn-glycerol 3-phosphate O-acyltransferase (n-C18:0) | 1-octadecanoyl-sn-glycerol 3-phosphate + Octadecanoyl-ACP (n-C18:0ACP) => acyl carrier protein + 1,2-dioctadecanoyl-sn-glycerol 3-phosphate | cytosol | 2.3.1.51 | WP_000965722.1 or A1UO_RS08915 | -
LPLIPAL1A180: Lysophospholipase L1 (2-acylglycerophosphotidate, n-C18:0) | 1-octadecanoyl-sn-glycerol 3-phosphate + H2O => Glycerol 3-phosphate + H+ + octadecanoate (n-C18:0) | cytosol | 3.1.1.5 | A1UO_RS04740 or WP_000487654.1 | -
G3PAT181: glycerol-3-phosphate acyltransferase (C18:1) | Glycerol 3-phosphate + cis-octadec-11-enoyl-[acyl-carrier protein] (n-C18:1) => 1-octadec-11-enoyl-sn-glycerol 3-phosphate + acyl carrier protein | cytosol | 2.3.1.15 | (A1UO_RS03515 or WP_001272796.1) or (A1UO_RS19225 and A1UO_RS08725) | -
AGPAT181: 1-octadec-7-enoyl-sn-glycerol 3-phosphate O-acyltransferase (n-C18:1) | 1-octadec-11-enoyl-sn-glycerol 3-phosphate + cis-octadec-11-enoyl-[acyl-carrier protein] (n-C18:1) => acyl carrier protein + 1,2-dioctadec-11-enoyl-sn-glycerol 3-phosphate | cytosol | 2.3.1.51 | A1UO_RS08915 or WP_000965722.1 | -
DASYN181: CDP-diacylglycerol synthetase (n-C18:1) | CTP + H+ + 1,2-dioctadec-11-enoyl-sn-glycerol 3-phosphate => CDP-1,2-dioctadec-11-enoylglycerol + Diphosphate | cytosol | 2.7.7.41 | WP_019842250.1 or A1UO_RS00155 | -
CDAPPA181: CDP-Diacylglycerol pyrophostatase (n-C18:1) | CDP-1,2-dioctadec-11-enoylglycerol + H2O => CMP + 2 H+ + 1,2-dioctadec-11-enoyl-sn-glycerol 3-phosphate | cytosol | 3.6.1.26 | A1UO_RS04230 | -
PGSA181: Phosphatidylglycerol synthase (n-C18:1) | CDP-1,2-dioctadec-11-enoylglycerol + Glycerol 3-phosphate => CMP + H+ + Phosphatidylglycerophosphate (dioctadec-11-enoyl, n-C18:1) | cytosol | 2.7.8.5 | A1UO_RS14925 or WP_001160187.1 | -
PGPP181: phosphatidylglycerol phosphate phosphatase (n-C18:1) | H2O + Phosphatidylglycerophosphate (dioctadec-11-enoyl, n-C18:1) => Phosphatidylglycerol (dioctadec-11-enoyl, n-C18:1) + phosphate | cytosol | 3.1.3.27 | (WP_000154043.1 or A1UO_RS22650) or (A1UO_RS18020 or WP_001551012.1) | -
PSSA181: Phosphatidylserine syntase (n-C18:1) | CDP-1,2-dioctadec-11-enoylglycerol + L-serine => CMP + H+ + phosphatidylserine (dioctadec-11-enoyl, n-C18:1) | cytosol | 2.7.8.8 | A1UO_RS11490 | -
PSD181: Phosphatidylserine decarboxylase (n-C18:1) | H+ + phosphatidylserine (dioctadec-11-enoyl, n-C18:1) => CO2 + phosphatidylethanolamine (dioctadec-11-enoyl, n-C18:1) | cytosol | 4.1.1.65 | A1UO_RS02630 or WP_000934925.1 | -
LPLIPAL1A181: Lysophospholipase L1 (2-acylglycerophosphotidate, n-C18:1) | 1-octadec-11-enoyl-sn-glycerol 3-phosphate + H2O => Glycerol 3-phosphate + H+ + octadecenoate (n-C18:1) | cytosol | 3.1.1.5 | WP_000487654.1 or A1UO_RS04740 | -
G3PATAI15: anteisopentadecanoyl-glycerol-3-phosphate O-acyltransferase | fa4coa,Anteiso-C15:0 CoA Anteisopentadecanoyl-CoA + Glycerol 3-phosphate + H+ => 1-anteisopentadecanoyl-sn-glycerol 3-phosphate (12-methyl-tetradecanoyl, anteiso-C15) + CoA | cytosol | 2.3.1.15 | (WP_001272796.1 or A1UO_RS03515) or (A1UO_RS19225 and A1UO_RS08725) | -
ACOAAGPATAI15: anteisopentadecanoyl-1-acylglycerol-3-phosphate O-acyltransferase | 1-anteisopentadecanoyl-sn-glycerol 3-phosphate (12-methyl-tetradecanoyl, anteiso-C15) + fa4coa,Anteiso-C15:0 CoA Anteisopentadecanoyl-CoA => CoA + H+ + 1,2-dianteisopentadecanoyl-sn-glycerol 3-phosphate (12-methyl-tetradecanoyl, anteiso-C15) | cytosol | 2.3.1.51 | WP_000965722.1 or A1UO_RS08915 | -
DASYNAI15: anteisopentadecanoyl-phosphatidate cytidylyltransferase | CTP + H+ + 1,2-dianteisopentadecanoyl-sn-glycerol 3-phosphate (12-methyl-tetradecanoyl, anteiso-C15) => CDP-1,2-dianteisopentadecanoylglycerol (12-methyl-tetradecanoyl, anteiso-C15) + Diphosphate | cytosol | 2.7.7.41 | A1UO_RS00155 or WP_019842250.1 | -
PGSAAI15: anteisopentadecanoyl-CDPdiacylglycerolsn-glycerol-3-phosphate 3-phosphatidyltransferase | CDP-1,2-dianteisopentadecanoylglycerol (12-methyl-tetradecanoyl, anteiso-C15) + Glycerol 3-phosphate => CMP + H+ + Phosphatidylglycerophosphate (12-methyl-tetradecanoyl, anteiso-C15) | cytosol | 2.7.8.5 | A1UO_RS14925 or WP_001160187.1 | -
PGPPAI15: anteisopentadecanoyl-Phosphatidylglycerophosphate phosphohydrolase | H2O + Phosphatidylglycerophosphate (12-methyl-tetradecanoyl, anteiso-C15) => Phosphatidylglycerol (12-methyl-tetradecanoyl, anteiso-C15) + phosphate | cytosol | 3.1.3.27 | (A1UO_RS22650 or WP_000154043.1) or (WP_001551012.1 or A1UO_RS18020) | -
PSSAAI15: anteisopentadecanoyl-CDPdiacylglycerol-serine O-phosphatidyltransferase | CDP-1,2-dianteisopentadecanoylglycerol (12-methyl-tetradecanoyl, anteiso-C15) + L-serine => CMP + H+ + Phosphatidylserine (12-methyl-tetradecanoyl, anteiso-C15) | cytosol | 2.7.8.8 | A1UO_RS11490 | -
PSDAI15: anteisopentadecanoyl-phosphatidylserine decarboxylase | H+ + Phosphatidylserine (12-methyl-tetradecanoyl, anteiso-C15) => CO2 + Phosphatidylethanolamine (12-methyl-tetradecanoyl, anteiso-C15) | cytosol | 4.1.1.65 | WP_000934925.1 or A1UO_RS02630 | -
G3PATAI17: anteisoheptadecanoyl-glycerol-3-phosphate O-acyltransferase | fa12coa,Anteiso-C17:0 CoA Anteisoheptadecanoyl-CoA + Glycerol 3-phosphate => 1-anteisoheptadecanoyl-sn-glycerol 3-phosphate (14-methyl-hexadecanoyl, anteiso-C17) + CoA | cytosol | 2.3.1.15 | (A1UO_RS03515 or WP_001272796.1) or (A1UO_RS19225 and A1UO_RS08725) | -
ACOAAGPATAI17: anteisoheptadecanoyl-1-acylglycerol-3-phosphate O-acyltransferase | 1-anteisoheptadecanoyl-sn-glycerol 3-phosphate (14-methyl-hexadecanoyl, anteiso-C17) + fa12coa,Anteiso-C17:0 CoA Anteisoheptadecanoyl-CoA => CoA + 1,2-dianteisoheptadecanoyl-sn-glycerol 3-phosphate (14-methyl-hexadecanoyl, anteiso-C17) | cytosol | 2.3.1.51 | WP_000965722.1 or A1UO_RS08915 | -
DASYNAI17: anteisoheptadecanoyl-phosphatidate cytidylyltransferase | CTP + H+ + 1,2-dianteisoheptadecanoyl-sn-glycerol 3-phosphate (14-methyl-hexadecanoyl, anteiso-C17) => CDP-1,2-dianteisoheptadecanoylglycerol (14-methyl-hexadecanoyl, anteiso-C17) + Diphosphate | cytosol | 2.7.7.41 | A1UO_RS00155 or WP_019842250.1 | -
PGSAAI17: anteisoheptadecanoyl-CDPdiacylglycerolsn-glycerol-3-phosphate 3-phosphatidyltransferase | CDP-1,2-dianteisoheptadecanoylglycerol (14-methyl-hexadecanoyl, anteiso-C17) + Glycerol 3-phosphate => CMP + H+ + Phosphatidylglycerophosphate (14-methyl-hexadecanoyl, anteiso-C17) | cytosol | 2.7.8.5 | WP_001160187.1 or A1UO_RS14925 | -
PGPPAI17: anteisoheptadecanoyl-Phosphatidylglycerophosphate phosphohydrolase | H2O + Phosphatidylglycerophosphate (14-methyl-hexadecanoyl, anteiso-C17) => Phosphatidylglycerol (14-methyl-hexadecanoyl, anteiso-C17) + phosphate | cytosol | 3.1.3.27 | (WP_000154043.1 or A1UO_RS22650) or (WP_001551012.1 or A1UO_RS18020) | -
PSSAAI17: anteisoheptadecanoyl-CDPdiacylglycerol-serine O-phosphatidyltransferase | CDP-1,2-dianteisoheptadecanoylglycerol (14-methyl-hexadecanoyl, anteiso-C17) + L-serine => CMP + H+ + Phosphatidylserine (14-methyl-hexadecanoyl, anteiso-C17) | cytosol | 2.7.8.8 | A1UO_RS11490 | -
PSDAI17: anteisoheptadecanoyl-phosphatidylserine decarboxylase | H+ + Phosphatidylserine (14-methyl-hexadecanoyl, anteiso-C17) => CO2 + Phosphatidylethanolamine (14-methyl-hexadecanoyl, anteiso-C17) | cytosol | 4.1.1.65 | WP_000934925.1 or A1UO_RS02630 | -